A KEGG organism pathway
Organism: Staphylococcus aureus subsp. aureus ST228/10497 (MRSA) (Prokaryotes > Bacteria > Bacilli > Staphylococcus) (part 5 of 6)
The steps and any description are KEGG's general ones. This genome's genes are matched to them by orthology.

[Further reactions]
D-Phenylalanine <=> Phenylpyruvate. D-Phenylalanine + 2-Oxoglutarate <=> Phenylpyruvate + D-Glutamate (R01582, EC 2.6.1.21). Catalysed by D-alanine transaminase: SAI2T2_1012870.
Itaconate <=> Itaconyl-CoA. ATP + Itaconate + CoA <=> ADP + Orthophosphate + Itaconyl-CoA (R02404, EC 6.2.1.5). Catalysed by succinyl-CoA synthetase alpha subunit: sucD; succinyl-CoA synthetase beta subunit: sucC.
D-Ribulose 5-phosphate <=> D-Ribitol 5-phosphate. D-Ribitol 5-phosphate + NADP+ <=> D-Ribulose 5-phosphate + NADPH + H+ (R01525, EC 1.1.1.405). Catalysed by ribitol-5-phosphate 2-dehydrogenase (NADP+): SAI2T2_1001930, SAI2T2_1001970.
D-Ribulose 5-phosphate <=> D-Ribulose. ATP + D-Ribulose <=> ADP + D-Ribulose 5-phosphate (R01526, EC 2.7.1.16). Catalysed by L-ribulokinase: araB (SAI2T2_1004230).
GTP <=> Guanosine 3'-diphosphate 5'-triphosphate. ATP + GTP <=> AMP + Guanosine 3'-diphosphate 5'-triphosphate (R00429, EC 2.7.6.5). Catalysed by GTP diphosphokinase / guanosine-3',5'-bis(diphosphate) 3'-diphosphatase: relA (SAI2T2_1011880); GTP pyrophosphokinase: SAI2T2_1007090, SAI2T2_1018670.
Guanosine 3',5'-bis(diphosphate) <=> GDP. Guanosine 3',5'-bis(diphosphate) + H2O <=> GDP + Diphosphate (R00336, EC 3.1.7.2). Catalysed by GTP diphosphokinase / guanosine-3',5'-bis(diphosphate) 3'-diphosphatase: relA.
GDP <=> GTP. GTP + Pyruvate <=> GDP + Phosphoenolpyruvate (R00430, EC 2.7.1.40). Catalysed by pyruvate kinase: pykA.
Guanine <=> GMP. GMP + Diphosphate <=> Guanine + 5-Phospho-alpha-D-ribose 1-diphosphate (R01229, EC 2.4.2.22, 2.4.2.8). Catalysed by hypoxanthine phosphoribosyltransferase: hpt (SAI2T2_1003780); xanthine phosphoribosyltransferase: xprT (SAI2T2_1002950).
Xanthine <=> Xanthosine 5'-phosphate. Xanthosine 5'-phosphate + Diphosphate <=> Xanthine + 5-Phospho-alpha-D-ribose 1-diphosphate (R02142, EC 2.4.2.22, 2.4.2.8). Catalysed by hypoxanthine phosphoribosyltransferase: hpt; xanthine phosphoribosyltransferase: xprT.
Xanthosine <=> Xanthine. Xanthosine + Orthophosphate <=> Xanthine + alpha-D-Ribose 1-phosphate (R02297, EC 2.4.2.1). Catalysed by purine-nucleoside phosphorylase: SAI2T2_1000910, deoD.
dGTP <=> dGMP. dGTP + H2O <=> dGMP + Diphosphate (R01855, EC 3.6.1.-). Catalysed by XTP/dITP diphosphohydrolase: SAI2T2_1008220.
Deoxyguanosine <=> dGMP. ATP + Deoxyguanosine <=> ADP + dGMP (R01967, EC 2.7.1.113). Catalysed by deoxyguanosine kinase: SAI2T2_1004280.
Deoxyguanosine <=> Guanine. Deoxyguanosine + Orthophosphate <=> Guanine + 2-Deoxy-D-ribose 1-phosphate (R01969, EC 2.4.2.1). Catalysed by purine-nucleoside phosphorylase: SAI2T2_1000910, deoD.
GTP <=> dGTP. GTP + Formate <=> dGTP + CO2 + H2O (R11633, EC 1.1.98.6). Catalysed by ribonucleoside-triphosphate reductase (formate): nrdD (SAI2T2_1019560).
Dihydrofolate <=> Folate. Dihydrofolate + NAD+ <=> Folate + NADH + H+ (R02235, EC 1.5.1.3). Catalysed by dihydrofolate reductase: SAI2T2_1010330.
Folate <=> Tetrahydrofolate. Tetrahydrofolate + 2 NAD+ <=> Folate + 2 NADH + 2 H+ (R00937, EC 1.5.1.3). Catalysed by dihydrofolate reductase: SAI2T2_1010330.
Folinic acid <=> 5,10-Methenyltetrahydrofolate. ATP + Folinic acid + H+ <=> ADP + Orthophosphate + 5,10-Methenyltetrahydrofolate (R02301, EC 6.3.3.2). Catalysed by 5-formyltetrahydrofolate cyclo-ligase: SAI2T2_1011260.
Tetrahydrofolate <=> 10-Formyltetrahydrofolate. L-Methionyl-tRNA + 10-Formyltetrahydrofolate <=> Tetrahydrofolate + N-Formylmethionyl-tRNA (R03940, EC 2.1.2.9). Catalysed by methionyl-tRNA formyltransferase: fmt (SAI2T2_1008670).
Tetrahydrofolate <=> 5,10-Methenyltetrahydrofolate. 5'-Phosphoribosylglycinamide + 5,10-Methenyltetrahydrofolate + H2O <=> 5'-Phosphoribosyl-N-formylglycinamide + Tetrahydrofolate (R04326, EC 2.1.2.2). Catalysed by phosphoribosylglycinamide formyltransferase 1: purN.
Folate <=> Tetrahydrofolate. Tetrahydrofolate + 2 NADP+ <=> Folate + 2 NADPH + 2 H+ (R00940, EC 1.5.1.3). Catalysed by dihydrofolate reductase: SAI2T2_1010330.
Dihydrofolate <=> Folate. Dihydrofolate + NADP+ <=> Folate + NADPH + H+ (R02236, EC 1.5.1.3). Catalysed by dihydrofolate reductase: SAI2T2_1010330.
P1,P4-Bis(5'-adenosyl)tetraphosphate <=> ADP. P1,P4-Bis(5'-adenosyl)tetraphosphate + H2O <=> 2 ADP (R00125, EC 3.6.1.41). Catalysed by bis(5'-nucleosyl)-tetraphosphatase (symmetrical): SAI2T2_1011600.
Adenosine <=> Adenine. Adenosine + Orthophosphate <=> Adenine + alpha-D-Ribose 1-phosphate (R01561, EC 2.4.2.1). Catalysed by purine-nucleoside phosphorylase: SAI2T2_1000910, deoD; purine-nucleoside/S-methyl-5'-thioadenosine phosphorylase / adenosine deaminase: SAI2T2_1008450.
AMP <=> Adenine. AMP + Diphosphate <=> Adenine + 5-Phospho-alpha-D-ribose 1-diphosphate (R00190, EC 2.4.2.7). Catalysed by adenine phosphoribosyltransferase: apt (SAI2T2_1011890).
dATP <=> dADP. dATP + Pyruvate <=> dADP + Phosphoenolpyruvate (R01138, EC 2.7.1.40). Catalysed by pyruvate kinase: pykA.
dADP <=> dAMP. ATP + dAMP <=> ADP + dADP (R01547, EC 2.7.4.3). Catalysed by adenylate kinase: adk.
Deoxyadenosine <=> Adenine. Deoxyadenosine + Orthophosphate <=> Adenine + 2-Deoxy-D-ribose 1-phosphate (R02557, EC 2.4.2.1). Catalysed by purine-nucleoside phosphorylase: SAI2T2_1000910, deoD.
dAMP <=> Deoxyadenosine. ATP + Deoxyadenosine <=> ADP + dAMP (R02089, EC 2.7.1.76). Catalysed by deoxyadenosine/deoxycytidine kinase: SAI2T2_1004270.
ATP <=> dATP. ATP + Formate <=> dATP + CO2 + H2O (R11634, EC 1.1.98.6). Catalysed by ribonucleoside-triphosphate reductase (formate): nrdD.
Methanesulfonic acid <=> Sulfite. Methanesulfonic acid + Reduced FMN + Oxygen <=> FMN + Sulfite + H2O + Formaldehyde (R10206, EC 1.14.14.34, 1.14.14.5). Catalysed by FMN reductase: SAI2T2_1002600.
1-(5'-Phosphoribosyl)-5-amino-4-imidazolecarboxamide <=> 5-Amino-4-imidazolecarboxyamide. 1-(5'-Phosphoribosyl)-5-amino-4-imidazolecarboxamide + Diphosphate <=> 5-Amino-4-imidazolecarboxyamide + 5-Phospho-alpha-D-ribose 1-diphosphate (R04378, EC 2.4.2.7). Catalysed by adenine phosphoribosyltransferase: apt.
Hypoxanthine <=> Deoxyinosine. Deoxyinosine + Orthophosphate <=> Hypoxanthine + 2-Deoxy-D-ribose 1-phosphate (R02748, EC 2.4.2.1). Catalysed by purine-nucleoside phosphorylase: SAI2T2_1000910, deoD.
IMP <=> Hypoxanthine. IMP + Diphosphate <=> Hypoxanthine + 5-Phospho-alpha-D-ribose 1-diphosphate (R01132, EC 2.4.2.8). Catalysed by hypoxanthine phosphoribosyltransferase: hpt.
IMP <=> GMP. IMP + Ammonia + NADP+ <=> GMP + NADPH + H+ (R01134, EC 1.7.1.7). Catalysed by GMP reductase: guaC (SAI2T2_1009620).
Dimethylallyl diphosphate <=> tRNA containing 6-isopentenyladenosine. Dimethylallyl diphosphate + tRNA adenine <=> Diphosphate + tRNA containing 6-isopentenyladenosine (R01122, EC 2.5.1.75). Catalysed by tRNA dimethylallyltransferase: miaA (SAI2T2_1009400).
3-Methyl-2-oxobutanoic acid <=> [Dihydrolipoyllysine-residue (2-methylpropanoyl)transferase] S-(2-methylpropanoyl)dihydrolipoyllysine. 3-Methyl-2-oxobutanoic acid + Enzyme N6-(lipoyl)lysine <=> [Dihydrolipoyllysine-residue (2-methylpropanoyl)transferase] S-(2-methylpropanoyl)dihydrolipoyllysine + CO2 (R01701, EC 1.2.4.4). Catalysed by 2-oxoisovalerate dehydrogenase E1 component subunit alpha: bfmBAA; 2-oxoisovalerate dehydrogenase E1 component subunit beta: bfmBAB.
2-Oxobutanoate <=> Propanoyl-CoA. 2-Oxobutanoate + CoA <=> Propanoyl-CoA + Formate (R06987, EC 2.3.1.54). Catalysed by formate C-acetyltransferase: pflB.
2-Oxobutanoate <=> 2-(alpha-Hydroxypropyl)thiamine diphosphate. 2-Oxobutanoate + Thiamin diphosphate <=> 2-(alpha-Hydroxypropyl)thiamine diphosphate + CO2 (R10996, EC 1.2.4.4). Catalysed by 2-oxoisovalerate dehydrogenase E1 component subunit alpha: bfmBAA; 2-oxoisovalerate dehydrogenase E1 component subunit beta: bfmBAB.
2-(alpha-Hydroxypropyl)thiamine diphosphate <=> Enzyme N6-(S-propyldihydrolipoyl)lysine. 2-(alpha-Hydroxypropyl)thiamine diphosphate + Enzyme N6-(lipoyl)lysine <=> Enzyme N6-(S-propyldihydrolipoyl)lysine + Thiamin diphosphate (R10997, EC 1.2.4.4). Catalysed by 2-oxoisovalerate dehydrogenase E1 component subunit alpha: bfmBAA; 2-oxoisovalerate dehydrogenase E1 component subunit beta: bfmBAB.
(S)-3-Methyl-2-oxopentanoic acid <=> [Dihydrolipoyllysine-residue (2-methylpropanoyl)transferase] S-(2-methylbutanoyl)dihydrolipoyllysine. (S)-3-Methyl-2-oxopentanoic acid + Enzyme N6-(lipoyl)lysine <=> [Dihydrolipoyllysine-residue (2-methylpropanoyl)transferase] S-(2-methylbutanoyl)dihydrolipoyllysine + CO2 (R04225, EC 1.2.4.4). Catalysed by 2-oxoisovalerate dehydrogenase E1 component subunit alpha: bfmBAA; 2-oxoisovalerate dehydrogenase E1 component subunit beta: bfmBAB.
(S)-2-Methylbutanoyl-CoA <=> [Dihydrolipoyllysine-residue (2-methylpropanoyl)transferase] S-(2-methylbutanoyl)dihydrolipoyllysine. (S)-2-Methylbutanoyl-CoA + Enzyme N6-(dihydrolipoyl)lysine <=> CoA + [Dihydrolipoyllysine-residue (2-methylpropanoyl)transferase] S-(2-methylbutanoyl)dihydrolipoyllysine (R03174, EC 2.3.1.168). Catalysed by 2-oxoisovalerate dehydrogenase E2 component (dihydrolipoyl transacylase): bmfBB.
D-Fructose <=> D-Fructose 6-phosphate. ATP + D-Fructose <=> ADP + D-Fructose 6-phosphate (R00760, EC 2.7.1.4). Catalysed by fructokinase: SAI2T2_1014980.
D-Fructose 1-phosphate <=> Glycerone phosphate. D-Fructose 1-phosphate <=> Glycerone phosphate + D-Glyceraldehyde (R02568, EC 4.1.2.13). Catalysed by fructose-bisphosphate aldolase, class I: fda; fructose-bisphosphate aldolase, class II: SAI2T2_1015660.
D-Fructose 1-phosphate <=> D-Fructose 1,6-bisphosphate. ATP + D-Fructose 1-phosphate <=> ADP + D-Fructose 1,6-bisphosphate (R13203, EC 2.7.1.56). Catalysed by 1-phosphofructokinase: fruB (SAI2T2_1005410).
D-Mannose <=> D-Mannose 6-phosphate. Protein N(pi)-phospho-L-histidine + D-Mannose <=> Protein histidine + D-Mannose 6-phosphate (R02630, EC 2.7.1.191). Catalysed by mannose PTS system EIIBCA component: SAI2T2_1019790.
D-Fructose <=> D-Fructose 1-phosphate. Protein N(pi)-phospho-L-histidine + D-Fructose <=> Protein histidine + D-Fructose 1-phosphate (R03232, EC 2.7.1.202). Catalysed by fructose PTS system EIIBC or EIIC component: fruA (SAI2T2_1005420).
alpha-D-Glucose <=> beta-D-Glucose (R01602, EC 5.1.3.3). Catalysed by aldose 1-epimerase: SAI2T2_1017320.
beta-D-Glucose <=> beta-D-Glucose 6-phosphate. ATP + beta-D-Glucose <=> ADP + beta-D-Glucose 6-phosphate (R01600, EC 2.7.1.2). Catalysed by glucokinase: glcK.
alpha-D-Glucose 6-phosphate <=> alpha-D-Glucose. Protein N(pi)-phospho-L-histidine + D-Glucose <=> Protein histidine + alpha-D-Glucose 6-phosphate (R02738, EC 2.7.1.199). Catalysed by sugar PTS system EIIA component: SAI2T2_1010300; maltose/glucose PTS system EIICB component: SAI2T2_1001850; glucose PTS system EIICBA or EIICB component: ptsG (SAI2T2_1001390), glcB (SAI2T2_1018910).
Uracil <=> Pseudouridine 5'-phosphate. Uracil + D-Ribose 5-phosphate <=> Pseudouridine 5'-phosphate + H2O (R01055, EC 4.2.1.70). Catalysed by pseudouridylate synthase: psuG (SAI2T2_1002380).
Cytidine <=> Cytosine. Cytidine + Orthophosphate <=> Cytosine + alpha-D-Ribose 1-phosphate (R02296, EC 2.4.2.2). Catalysed by pyrimidine-nucleoside phosphorylase: pdp.
CMP <=> Cytidine. ATP + Cytidine <=> ADP + CMP (R00513, EC 2.7.1.48). Catalysed by uridine kinase: udk (SAI2T2_1011730).
CMP <=> Cytidine. UTP + Cytidine <=> UDP + CMP (R00516). Catalysed by uridine kinase: udk.
CMP <=> Cytidine. GTP + Cytidine <=> GDP + CMP (R00517, EC 2.7.1.48). Catalysed by uridine kinase: udk.
CMP <=> Cytidine. dATP + Cytidine <=> dADP + CMP (R01548). Catalysed by uridine kinase: udk.
CMP <=> Cytidine. dGTP + Cytidine <=> dGDP + CMP (R02091). Catalysed by uridine kinase: udk.
CMP <=> Cytidine. dCTP + Cytidine <=> dCDP + CMP (R02371). Catalysed by uridine kinase: udk.
CMP <=> Cytidine. dUTP + Cytidine <=> dUDP + CMP (R02372). Catalysed by uridine kinase: udk.
CDP <=> CMP. ATP + CMP <=> ADP + CDP (R00512, EC 2.7.4.25). Catalysed by CMP/dCMP kinase: cmk (SAI2T2_1010700).
dUDP <=> dUMP. ATP + dUMP <=> ADP + dUDP (R02098, EC 2.7.4.9). Catalysed by dTMP kinase: tmk.
dUMP <=> dCMP. dCMP + H2O <=> dUMP + Ammonia (R01663, EC 3.5.4.12). Catalysed by dCMP deaminase: comEB (SAI2T2_1011570).
dUTP <=> UTP. UTP + Formate <=> dUTP + CO2 + H2O (R11635, EC 1.1.98.6). Catalysed by ribonucleoside-triphosphate reductase (formate): nrdD.
CTP <=> dCTP. CTP + Formate <=> dCTP + CO2 + H2O (R11636, EC 1.1.98.6). Catalysed by ribonucleoside-triphosphate reductase (formate): nrdD.
D-Lysine <=> 6-Amino-2-oxohexanoate. D-Lysine + 2-Oxo acid <=> 6-Amino-2-oxohexanoate + D-Amino acid (R02851, EC 2.6.1.21). Catalysed by D-alanine transaminase: SAI2T2_1012870.
L-Serine <=> Dehydroalanine. L-Serine <=> Dehydroalanine + H2O (R00590, EC 4.3.1.17). Catalysed by L-serine dehydratase: SAI2T2_1018860, SAI2T2_1018870.
L-Serine <=> 5,10-Methylenetetrahydromethanopterin. L-Serine + 5,6,7,8-Tetrahydromethanopterin <=> 5,10-Methylenetetrahydromethanopterin + Glycine + H2O (R09099, EC 2.1.2.1). Catalysed by glycine hydroxymethyltransferase: glyA.
Uroporphyrinogen I <=> Coproporphyrinogen I. Uroporphyrinogen I <=> Coproporphyrinogen I + 4 CO2 (R04972, EC 4.1.1.37). Catalysed by uroporphyrinogen decarboxylase: hemE.
Heme <=> Heme O. Heme + H2O + trans,trans-Farnesyl diphosphate <=> Heme O + Diphosphate (R07411, EC 2.5.1.141). Catalysed by heme o synthase: ctaB (SAI2T2_1007960).
Heme O <=> Heme A. Heme O + H2O + 2 Acceptor <=> Heme A + 2 Reduced acceptor (R07412, EC 1.17.99.9). Catalysed by heme a synthase: ctaA (SAI2T2_1007950).
Hydroxyproline <=> L-1-Pyrroline-3-hydroxy-5-carboxylate. Hydroxyproline + NAD+ <=> L-1-Pyrroline-3-hydroxy-5-carboxylate + NADH + H+ (R03291, EC 1.5.1.2). Catalysed by pyrroline-5-carboxylate reductase: SAI2T2_1010930.
Hydroxyproline <=> L-1-Pyrroline-3-hydroxy-5-carboxylate. Hydroxyproline + NADP+ <=> L-1-Pyrroline-3-hydroxy-5-carboxylate + NADPH + H+ (R03293, EC 1.5.1.2). Catalysed by pyrroline-5-carboxylate reductase: SAI2T2_1010930.
alpha-D-Ribose 1-phosphate <=> D-Ribose 5-phosphate (R01057, EC 5.4.2.2, 5.4.2.7). Catalysed by phosphoglucomutase: SAI2T2_1018560; phosphopentomutase: drm (SAI2T2_1000940).
UMP <=> Uracil. UMP + Diphosphate <=> Uracil + 5-Phospho-alpha-D-ribose 1-diphosphate (R00966, EC 2.4.2.9). Catalysed by uracil phosphoribosyltransferase: upp (SAI2T2_1015560); pyrimidine operon attenuation protein / uracil phosphoribosyltransferase: pyrR (SAI2T2_1008530).
UMP <=> Uridine. UTP + Uridine <=> UDP + UMP (R00967). Catalysed by uridine kinase: udk.
UMP <=> Uridine. GTP + Uridine <=> GDP + UMP (R00968, EC 2.7.1.48). Catalysed by uridine kinase: udk.
UMP <=> Uridine. ITP + Uridine <=> IDP + UMP (R00970). Catalysed by uridine kinase: udk.
UMP <=> Uridine. dGTP + Uridine <=> dGDP + UMP (R01880). Catalysed by uridine kinase: udk.
UMP <=> Uridine. dTTP + Uridine <=> dTDP + UMP (R02097). Catalysed by uridine kinase: udk.
UMP <=> Uridine. dCTP + Uridine <=> dCDP + UMP (R02327). Catalysed by uridine kinase: udk.
UMP <=> Uridine. dUTP + Uridine <=> dUDP + UMP (R02332). Catalysed by uridine kinase: udk.
Thiamin diphosphate <=> Thiamin monophosphate. Thiamin diphosphate + H2O <=> Thiamin monophosphate + Orthophosphate (R00615, EC 3.6.1.-). Catalysed by ribosome biogenesis GTPase / thiamine phosphate phosphatase: SAI2T2_1008720.
Thiamin diphosphate <=> Thiamin triphosphate. Thiamin diphosphate + ADP <=> Thiamin triphosphate + AMP (R11319, EC 2.7.4.3). Catalysed by adenylate kinase: adk.
1-Phosphatidyl-D-myo-inositol <=> Inositol 1-phosphate. 1-Phosphatidyl-D-myo-inositol + H2O <=> Inositol 1-phosphate + 1,2-Diacyl-sn-glycerol (R03332, EC 4.6.1.13). Catalysed by 1-phosphatidylinositol phosphodiesterase: plc (SAI2T2_1000520).
Inositol 1-phosphate <=> myo-Inositol. Inositol 1-phosphate + H2O <=> myo-Inositol + Orthophosphate (R01185, EC 3.1.3.25). Catalysed by myo-inositol-1(or 4)-monophosphatase: SAI2T2_1007900, SAI2T2_1017070.
Links Menaquinol and Menaquinone. 2 Menaquinol + Oxygen + n H+ <=> 2 Menaquinone + 2 H2O + n H+ (R09492, EC 7.1.1.5). Catalysed by cytochrome aa3-600 menaquinol oxidase subunit II: SAI2T2_1007530; cytochrome aa3-600 menaquinol oxidase subunit I: qoxB (SAI2T2_1007520); cytochrome aa3-600 menaquinol oxidase subunit III: qoxC (SAI2T2_1007510).
2-Polyprenyl-6-methoxy-1,4-benzoquinone <=> 2-Polyprenyl-3-methyl-6-methoxy-1,4-benzoquinone. 2-Polyprenyl-6-methoxy-1,4-benzoquinone + S-Adenosyl-L-methionine <=> 2-Polyprenyl-3-methyl-6-methoxy-1,4-benzoquinone + S-Adenosyl-L-homocysteine (R08774). Catalysed by demethylmenaquinone methyltransferase / 2-methoxy-6-polyprenyl-1,4-benzoquinol methylase: ubiE.
Links Ubiquinol and Ubiquinone. 2 Ubiquinol + Oxygen + 4 H+ <=> 2 Ubiquinone + 2 H2O + 4 H+ (R11325, EC 7.1.1.7). Catalysed by cytochrome bd ubiquinol oxidase subunit I: SAI2T2_1007720; cytochrome bd ubiquinol oxidase subunit II: SAI2T2_1007730.
L-Homocysteine <=> Hydrogen sulfide. L-Homocysteine + H2O <=> Hydrogen sulfide + Ammonia + 2-Oxobutanoate (R01283, EC 4.4.1.2). Catalysed by cystathionine gamma-lyase / homocysteine desulfhydrase: yrhB.
UDP-N-acetylmuramoyl-L-alanyl-gamma-D-glutamyl-meso-2,6-diaminopimelate <=> UDP-N-acetylmuramoyl-L-alanyl-D-glutamyl-6-carboxy-L-lysyl-D-alanyl-D-alanine. ATP + UDP-N-acetylmuramoyl-L-alanyl-gamma-D-glutamyl-meso-2,6-diaminopimelate + D-Alanyl-D-alanine <=> ADP + Orthophosphate + UDP-N-acetylmuramoyl-L-alanyl-D-glutamyl-6-carboxy-L-lysyl-D-alanyl-D-alanine (R04617, EC 6.3.2.10). Catalysed by UDP-N-acetylmuramoyl-tripeptide--D-alanyl-D-alanine ligase: SAI2T2_1000420, murF (SAI2T2_1015360).
UDP-N-acetylmuramoyl-L-alanyl-D-glutamyl-6-carboxy-L-lysyl-D-alanyl-D-alanine <=> Undecaprenyl-diphospho-N-acetylmuramoyl-L-alanyl-D-glutamyl-meso-2,6-diaminopimeloyl-D-alanyl-D-alanine. UDP-N-acetylmuramoyl-L-alanyl-D-glutamyl-6-carboxy-L-lysyl-D-alanyl-D-alanine + di-trans,poly-cis-Undecaprenyl phosphate <=> UMP + Undecaprenyl-diphospho-N-acetylmuramoyl-L-alanyl-D-glutamyl-meso-2,6-diaminopimeloyl-D-alanyl-D-alanine (R05630, EC 2.7.8.13). Catalysed by phospho-N-acetylmuramoyl-pentapeptide-transferase: mraY (SAI2T2_1008400).
Undecaprenyl-diphospho-N-acetylmuramoyl-L-alanyl-D-glutamyl-meso-2,6-diaminopimeloyl-D-alanyl-D-alanine <=> Undecaprenyl-diphospho-N-acetylmuramoyl-(N-acetylglucosamine)-L-alanyl-D-glutamyl-meso-2,6-diaminopimeloyl-D-alanyl-D-alanine. Undecaprenyl-diphospho-N-acetylmuramoyl-L-alanyl-D-glutamyl-meso-2,6-diaminopimeloyl-D-alanyl-D-alanine + UDP-N-acetyl-alpha-D-glucosamine <=> Undecaprenyl-diphospho-N-acetylmuramoyl-(N-acetylglucosamine)-L-alanyl-D-glutamyl-meso-2,6-diaminopimeloyl-D-alanyl-D-alanine + UDP (R05032, EC 2.4.1.227). Catalysed by UDP-N-acetylglucosamine--N-acetylmuramyl-(pentapeptide) pyrophosphoryl-undecaprenol N-acetylglucosamine transferase: murG (SAI2T2_1010270).
Sucrose <=> D-Glucose + D-Fructose. Sucrose + H2O <=> D-Fructose + D-Glucose (R00801, EC 3.2.1.20, 3.2.1.26). Catalysed by alpha-glucosidase: SAI2T2_1010970; beta-fructofuranosidase: scrB (SAI2T2_1014990).
alpha,alpha'-Trehalose 6-phosphate <=> D-Glucose. H2O + alpha,alpha'-Trehalose 6-phosphate <=> D-Glucose + D-Glucose 6-phosphate (R00837, EC 3.2.1.93). Catalysed by trehalose-6-phosphate hydrolase: SAI2T2_1003490.
D-Glucuronolactone <=> D-Glucarate. D-Glucuronolactone + NAD+ + 2 H2O <=> D-Glucarate + NADH + H+ (R02957, EC 1.2.1.3). Catalysed by aldehyde dehydrogenase (NAD+): SAI2T2_1001200, aldA.
O-Succinyl-L-homoserine <=> 2-Oxobutanoate. O-Succinyl-L-homoserine + H2O <=> 2-Oxobutanoate + Succinate + Ammonia (R00999, EC 2.5.1.48). Catalysed by cystathionine gamma-synthase: SAI2T2_1002770.
O-Succinyl-L-homoserine <=> L-Homocysteine. O-Succinyl-L-homoserine + Hydrogen sulfide <=> L-Homocysteine + Succinate (R01288, EC 2.5.1.48). Catalysed by cystathionine gamma-synthase: SAI2T2_1002770.
Indole-3-acetaldehyde <=> Indole-3-acetate. Indole-3-acetaldehyde + NAD+ + H2O <=> Indole-3-acetate + NADH + H+ (R02678, EC 1.2.1.3). Catalysed by aldehyde dehydrogenase (NAD+): SAI2T2_1001200, aldA.
3-Hydroxyanthranilate <=> Cinnavalininate. 2 3-Hydroxyanthranilate + 4 Oxygen <=> Cinnavalininate + 2 Superoxide + 2 Hydrogen peroxide + 2 H+ (R02670, EC 1.11.1.6). Catalysed by catalase: katA (SAI2T2_1009610).
Nicotinate D-ribonucleotide <=> Nicotinate. Nicotinate D-ribonucleotide + Diphosphate + ADP + Orthophosphate <=> Nicotinate + 5-Phospho-alpha-D-ribose 1-diphosphate + ATP + H2O + H+ (R01724, EC 6.3.4.21). Catalysed by nicotinate phosphoribosyltransferase: SAI2T2_1014520.
Nicotinate D-ribonucleoside <=> Nicotinate. Nicotinate D-ribonucleoside + Orthophosphate <=> Nicotinate + alpha-D-Ribose 1-phosphate + H+ (R02295, EC 2.4.2.1). Catalysed by purine-nucleoside phosphorylase: SAI2T2_1000910, deoD.
NAD+ <=> NADP+. ATP + NAD+ <=> ADP + NADP+ (R00104, EC 2.7.1.23). Catalysed by NAD+ kinase: ppnK (SAI2T2_1007100).
NAD+ <=> Nicotinamide. NAD+ + Histone N6-acetyl-L-lysine + H2O <=> Nicotinamide + Histone-L-lysine + O-Acetyl-ADP-ribose + H+ (R10633, EC 2.3.1.286). Catalysed by NAD-dependent protein deacetylase/lipoamidase: SAI2T2_1016370.
NAD+ <=> Nicotinamide. NAD+ + Protein N6-acetyl-L-lysine + H2O <=> Nicotinamide + Protein lysine + O-Acetyl-ADP-ribose + H+ (R10634, EC 2.3.1.286). Catalysed by NAD-dependent protein deacetylase/lipoamidase: SAI2T2_1016370.
dGDP <=> dGTP. dGTP + Pyruvate <=> dGDP + Phosphoenolpyruvate (R01858, EC 2.7.1.40). Catalysed by pyruvate kinase: pykA.
dGDP <=> dGMP. ATP + dGMP <=> ADP + dGDP (R02090, EC 2.7.4.8). Catalysed by guanylate kinase: SAI2T2_1008620.
dCDP <=> dCMP. ATP + dCMP <=> ADP + dCDP (R01665, EC 2.7.4.25). Catalysed by CMP/dCMP kinase: cmk.
Links Enzyme N6-(lipoyl)lysine + 4-Methyl-2-oxopentanoate and [Dihydrolipoyllysine-residue (2-methylpropanoyl)transferase] S-(3-methylbutanoyl)dihydrolipoyllysine. 4-Methyl-2-oxopentanoate + Enzyme N6-(lipoyl)lysine <=> [Dihydrolipoyllysine-residue (2-methylpropanoyl)transferase] S-(3-methylbutanoyl)dihydrolipoyllysine + CO2 (R01702, EC 1.2.4.4). Catalysed by 2-oxoisovalerate dehydrogenase E1 component subunit alpha: bfmBAA; 2-oxoisovalerate dehydrogenase E1 component subunit beta: bfmBAB.
L-Alanine <=> Pyruvate. L-Alanine + NAD+ + H2O <=> Pyruvate + Ammonia + NADH + H+ (R00396, EC 1.4.1.1). Catalysed by alanine dehydrogenase: ald2 (SAI2T2_1010410), ald (SAI2T2_1012490).
L-Alanine <=> D-Alanine (R00401, EC 5.1.1.1). Catalysed by alanine racemase: alr1 (SAI2T2_1010140), alr (SAI2T2_1015250).
2,3-Dihydroxytoluene <=> 2-Hydroxy-6-keto-2,4-heptadienoate. 2,3-Dihydroxytoluene + Oxygen <=> 2-Hydroxy-6-keto-2,4-heptadienoate (R04089, EC 1.13.11.2). Catalysed by catechol 2,3-dioxygenase: SAI2T2_1018780.
Formate <=> CO2. Formate + NAD+ <=> H+ + CO2 + NADH (R00519, EC 1.17.1.9). Catalysed by formate dehydrogenase: fdh (SAI2T2_1001270); formate dehydrogenase major subunit: SAI2T2_1017050.
L-Citrulline <=> L-Arginine. L-Arginine + H2O <=> L-Citrulline + Ammonia (R00552, EC 3.5.3.6). Catalysed by arginine deiminase: arcA (SAI2T2_1019730).
N(omega)-Hydroxyarginine <=> Nitric oxide. 2 N(omega)-Hydroxyarginine + Reduced flavodoxin + 2 Oxygen <=> 2 L-Citrulline + 2 Nitric oxide + Oxidized flavodoxin + 2 H2O (R11713, EC 1.14.14.47). Catalysed by nitric-oxide synthase, bacterial: SAI2T2_1014530.
D-Arginine <=> 5-Guanidino-2-oxopentanoate. D-Arginine + 2-Oxo acid <=> 5-Guanidino-2-oxopentanoate + D-Amino acid (R02924, EC 2.6.1.21). Catalysed by D-alanine transaminase: SAI2T2_1012870.
L-Arginine <=> N(omega)-Hydroxyarginine. 2 L-Arginine + 2 Reduced flavodoxin + 2 Oxygen <=> 2 N(omega)-Hydroxyarginine + 2 Oxidized flavodoxin + 2 H2O (R11712, EC 1.14.14.47). Catalysed by nitric-oxide synthase, bacterial: SAI2T2_1014530.
L-Citrulline <=> L-Arginine. 2 L-Arginine + 3 Reduced flavodoxin + 4 Oxygen <=> 2 L-Citrulline + 2 Nitric oxide + 3 Oxidized flavodoxin + 4 H2O (R11711, EC 1.14.14.47). Catalysed by nitric-oxide synthase, bacterial: SAI2T2_1014530.
Indole <=> L-Tryptophan. L-Serine + Indole <=> L-Tryptophan + H2O (R00674, EC 4.2.1.20). Catalysed by tryptophan synthase alpha chain: trpA; tryptophan synthase beta chain: trpB.
Pyridoxamine phosphate <=> Pyridoxamine. ATP + Pyridoxamine <=> ADP + Pyridoxamine phosphate (R02493, EC 2.7.1.35). Catalysed by pyridoxine kinase: SAI2T2_1004480.
D-Gluconic acid <=> 6-Phospho-D-gluconate. ATP + D-Gluconic acid <=> ADP + 6-Phospho-D-gluconate (R01737, EC 2.7.1.12). Catalysed by gluconokinase: gntK (SAI2T2_1018640).
O-Phospho-L-serine <=> L-Cysteine. O-Phospho-L-serine + Hydrogen sulfide <=> L-Cysteine + Orthophosphate (R07274, EC 2.5.1.47). Catalysed by cysteine synthase: cysK.
Thiamine <=> 5-(2-Hydroxyethyl)-4-methylthiazole + 4-Amino-5-hydroxymethyl-2-methylpyrimidine. Thiamine + H2O <=> 4-Amino-5-hydroxymethyl-2-methylpyrimidine + 5-(2-Hydroxyethyl)-4-methylthiazole + H+ (R02133, EC 3.5.99.2). Catalysed by thiaminase (transcriptional activator TenA): tenA (SAI2T2_1015450).
4-Amino-5-aminomethyl-2-methylpyrimidine <=> 4-Amino-5-hydroxymethyl-2-methylpyrimidine. 4-Amino-5-aminomethyl-2-methylpyrimidine + H2O <=> 4-Amino-5-hydroxymethyl-2-methylpyrimidine + Ammonia (R09993, EC 3.5.99.2). Catalysed by thiaminase (transcriptional activator TenA): tenA.
Thymine <=> Thymidine. Thymidine + Orthophosphate <=> Thymine + 2-Deoxy-D-ribose 1-phosphate (R01570, EC 2.4.2.2). Catalysed by pyrimidine-nucleoside phosphorylase: pdp.
Thymidine <=> dTMP. ATP + Thymidine <=> ADP + dTMP (R01567, EC 2.7.1.21). Catalysed by thymidine kinase: tdk (SAI2T2_1015620).
7,8-Diaminononanoate <=> 8-Amino-7-(carboxyamino)nonanoate. 7,8-Diaminononanoate + CO2 <=> 8-Amino-7-(carboxyamino)nonanoate (R12933, EC 6.3.3.3). Catalysed by dethiobiotin synthetase: bioD.
3-Hydroxypimeloyl-CoA <=> 3-Oxopimeloyl-CoA. 3-Hydroxypimeloyl-CoA + NAD+ <=> 3-Oxopimeloyl-CoA + NADH + H+ (R05305, EC 1.1.1.35). Catalysed by 3-hydroxyacyl-CoA dehydrogenase: SAI2T2_1001770.
3-Oxopimeloyl-CoA <=> Glutaryl-CoA. 3-Oxopimeloyl-CoA + CoA <=> Glutaryl-CoA + Acetyl-CoA (R05586, EC 2.3.1.16). Catalysed by acetyl-CoA acyltransferase: SAI2T2_1001760.
Biotin <=> Biotinyl-5'-AMP. ATP + Biotin <=> Diphosphate + Biotinyl-5'-AMP (R01074, EC 6.3.4.15). Catalysed by BirA family transcriptional regulator, biotin operon repressor / biotin---[acetyl-CoA-carboxylase] ligase: SAI2T2_1010530.
Biotinyl-5'-AMP <=> Holo-[carboxylase]. Biotinyl-5'-AMP + Apo-[carboxylase] <=> AMP + Holo-[carboxylase] (R05145, EC 6.3.4.15). Catalysed by BirA family transcriptional regulator, biotin operon repressor / biotin---[acetyl-CoA-carboxylase] ligase: SAI2T2_1010530.
Urea <=> HCO3-. Urea + 2 H2O <=> HCO3- + 2 Ammonia (R13420, EC 3.5.1.5). Catalysed by urease subunit alpha: ureC (SAI2T2_1016910).
Maltose <=> D-Glucose. Maltose + H2O <=> 2 D-Glucose (R00028, EC 3.2.1.20). Catalysed by alpha-glucosidase: SAI2T2_1010970.
Tetrahydrobiopterin <=> 7,8-Dihydrobiopterin. Tetrahydrobiopterin + NADP+ <=> 7,8-Dihydrobiopterin + NADPH + H+ (R11765, EC 1.5.1.3). Catalysed by dihydrofolate reductase: SAI2T2_1010330.
N-Acetylneuraminate <=> N-Acetyl-D-mannosamine. N-Acetylneuraminate <=> N-Acetyl-D-mannosamine + Pyruvate (R01811, EC 4.1.3.3). Catalysed by N-acetylneuraminate lyase: nanA (SAI2T2_1002410).
Reduced FMN <=> FMN. Reduced FMN + NADP+ <=> FMN + NADPH + H+ (R05706, EC 1.5.1.38). Catalysed by FMN reductase: SAI2T2_1002600; FMN reductase (NADPH): SAI2T2_1002890.
L-Ribulose 5-phosphate <=> L-Ribulose. ATP + L-Ribulose <=> ADP + L-Ribulose 5-phosphate (R02439, EC 2.7.1.16). Catalysed by L-ribulokinase: araB.
Molybdoenzyme molybdenum cofactor <=> Guanylyl molybdenum cofactor. Molybdoenzyme molybdenum cofactor + GTP <=> Guanylyl molybdenum cofactor + Diphosphate (R11581, EC 2.7.7.77). Catalysed by molybdenum cofactor guanylyltransferase: mobA (SAI2T2_1016750).
5-Oxoproline <=> L-Glutamate. ATP + 5-Oxoproline + 2 H2O <=> ADP + Orthophosphate + L-Glutamate (R00251, EC 3.5.2.9). Catalysed by 5-oxoprolinase (ATP-hydrolysing) subunit A: SAI2T2_1011680.
Propanoate <=> Propanoyl-CoA. ATP + Propanoate + CoA <=> AMP + Diphosphate + Propanoyl-CoA (R00925, EC 6.2.1.1). Catalysed by acetyl-CoA synthetase: acs, SAI2T2_1019490.
Propanoate <=> Propanoyl-CoA. Acetyl-CoA + Propanoate <=> Acetate + Propanoyl-CoA (R00928, EC 2.8.3.1). Catalysed by propionate CoA-transferase: SAI2T2_1001800.
Propanoate <=> Propanoyl phosphate. ATP + Propanoate <=> ADP + Propanoyl phosphate (R01353, EC 2.7.2.1). Catalysed by acetate kinase: ackA.
D-Tagatose 6-phosphate <=> D-Tagatose 1,6-bisphosphate. D-Tagatose 6-phosphate + ATP <=> D-Tagatose 1,6-bisphosphate + ADP (R03236, EC 2.7.1.11, 2.7.1.144). Catalysed by 6-phosphofructokinase 1: pfkA; tagatose 6-phosphate kinase: lacC (SAI2T2_1016340).
D-Tagatose 1,6-bisphosphate <=> D-Glyceraldehyde 3-phosphate. D-Tagatose 1,6-bisphosphate <=> Glycerone phosphate + D-Glyceraldehyde 3-phosphate (R01069, EC 4.1.2.40). Catalysed by tagatose 1,6-diphosphate aldolase: lacD (SAI2T2_1016330).
D-Tagatose 6-phosphate <=> D-Tagatose 1,6-bisphosphate. CTP + D-Tagatose 6-phosphate <=> CDP + D-Tagatose 1,6-bisphosphate (R03237, EC 2.7.1.11). Catalysed by 6-phosphofructokinase 1: pfkA.
D-Tagatose 6-phosphate <=> D-Tagatose 1,6-bisphosphate. UTP + D-Tagatose 6-phosphate <=> UDP + D-Tagatose 1,6-bisphosphate (R03238, EC 2.7.1.11). Catalysed by 6-phosphofructokinase 1: pfkA.
D-Tagatose 6-phosphate <=> D-Tagatose 1,6-bisphosphate. ITP + D-Tagatose 6-phosphate <=> IDP + D-Tagatose 1,6-bisphosphate (R03239, EC 2.7.1.11). Catalysed by 6-phosphofructokinase 1: pfkA.
myo-Inositol 4-phosphate <=> myo-Inositol. myo-Inositol 4-phosphate + H2O <=> myo-Inositol + Orthophosphate (R01186, EC 3.1.3.25). Catalysed by myo-inositol-1(or 4)-monophosphatase: SAI2T2_1007900, SAI2T2_1017070.
Glycerone <=> Glycerone phosphate. Phosphoenolpyruvate + Glycerone <=> Pyruvate + Glycerone phosphate (R01012, EC 2.7.1.121). Catalysed by phosphoenolpyruvate---glycerone phosphotransferase subunit DhaK: SAI2T2_1005040; phosphoenolpyruvate---glycerone phosphotransferase subunit DhaL: SAI2T2_1005050.

This pathway is Metabolic pathways - Staphylococcus aureus subsp. aureus ST228/10497 (MRSA).
KEGG pathway sauj01100
